One subsystem of 1653434.0 (lanl/friendlyNets), a genome-scale metabolic model of Sellimonas intestinalis: 5 reactions and 3 genes.
The model file names no subsystems; reactions are grouped by the subsystem or pathway that their identifiers have in BiGG, VMH, KEGG or MetaCyc, so a group may be only a fragment of its pathway.

- Glycerophosphocholine + H2O -> Choline + H+ + Glycerol-3-phosphate in the cytosol. sn-Glycero-3-phosphocholine glycerophosphohydrolase (EC 3.1.4.2, 3.1.4.46), encoded by UOX61229.1 or UOX62809.1.
- NADP + Glycerol-3-phosphate <-> NADPH + H+ + Glycerone-phosphate in the cytosol. sn-Glycerol-3-phosphate:NADP+ 2-oxidoreductase (EC 1.1.1.94), encoded by UOX61617.1.
- NAD + Glycerol-3-phosphate <-> NADH + H+ + Glycerone-phosphate in the cytosol. sn-Glycerol-3-phosphate:NAD+ 2-oxidoreductase (EC 1.1.1.8, 1.1.1.94), encoded by UOX61617.1.
- CTP + Glycerol-3-phosphate -> PPi + CDPglycerol in the cytosol. CTP:sn-glycerol-3-phosphate cytidylyltransferase (EC 2.7.7.39), no gene assigned.
- H2O + Glycerophosphoethanolamine -> Aminoethanol + H+ + Glycerol-3-phosphate in the cytosol. sn-Glycero-3-phosphoethanolamine glycerophosphohydrolase (EC 3.1.4.2, 3.1.4.46), encoded by UOX61229.1 or UOX62809.1.

Subsystem: Glycerophospholipid metabolism